Diacylglycerol kinase iota (gene DGKI, UniProt O75912, HMDBP00240, locus 7q32.3-q33); also called DAG kinase iota, DGK-iota, Diglyceride kinase iota (part 4 of 13)

Organism: Homo sapiens

Associated metabolites:
PA(18:1(9Z)/20:2(11Z,14Z)); PA(18:1(9Z)/20:3(5Z,11Z,14Z)-O(8,9)); PA(18:1(9Z)/20:3(5Z,8Z,11Z)); PA(18:1(9Z)/20:3(5Z,8Z,11Z)-O(14R,15S)); PA(18:1(9Z)/20:3(5Z,8Z,14Z)-O(11S,12R)); PA(18:1(9Z)/20:3(6,8,11)-OH(5)); PA(18:1(9Z)/20:3(8Z,11Z,14Z)); PA(18:1(9Z)/20:3(8Z,11Z,14Z)-2OH(5,6)); PA(18:1(9Z)/20:3(8Z,11Z,14Z)-O(5,6)); PA(18:1(9Z)/20:4(5E,8Z,12Z,14Z)-OH(11R)); PA(18:1(9Z)/20:4(5Z,7E,11Z,14Z)-OH(9)); PA(18:1(9Z)/20:4(5Z,8Z,10E,14Z)-OH(12S)); PA(18:1(9Z)/20:4(5Z,8Z,11Z,13E)+=O(15)); PA(18:1(9Z)/20:4(5Z,8Z,11Z,13E)-OH(15S)); PA(18:1(9Z)/20:4(5Z,8Z,11Z,14Z)); PA(18:1(9Z)/20:4(5Z,8Z,11Z,14Z)-OH(16R)); PA(18:1(9Z)/20:4(5Z,8Z,11Z,14Z)-OH(17)); PA(18:1(9Z)/20:4(5Z,8Z,11Z,14Z)-OH(18R)); PA(18:1(9Z)/20:4(5Z,8Z,11Z,14Z)-OH(19S)); PA(18:1(9Z)/20:4(5Z,8Z,11Z,14Z)-OH(20)); PA(18:1(9Z)/20:4(6E,8Z,11Z,13E)-2OH(5S,15S)); PA(18:1(9Z)/20:4(6E,8Z,11Z,14Z)+=O(5)); PA(18:1(9Z)/20:4(6E,8Z,11Z,14Z)-OH(5S)); PA(18:1(9Z)/20:4(6Z,8E,10E,14Z)-2OH(5S,12R)); PA(18:1(9Z)/20:4(7E,9E,11Z,13E)-3OH(5S,6R,15S)); PA(18:1(9Z)/20:4(8Z,11Z,14Z,17Z)); PA(18:1(9Z)/20:4(8Z,11Z,14Z,17Z)-2OH(5S,6R)); PA(18:1(9Z)/20:5(5Z,8Z,10E,14Z,17Z)-OH(12)); PA(18:1(9Z)/20:5(5Z,8Z,11Z,14Z,16E)-OH(18)); PA(18:1(9Z)/20:5(5Z,8Z,11Z,14Z,16E)-OH(18R)); PA(18:1(9Z)/20:5(5Z,8Z,11Z,14Z,17Z)); PA(18:1(9Z)/20:5(6E,8Z,11Z,14Z,17Z)-OH(5)); PA(18:1(9Z)/20:5(7Z,9Z,11E,13E,17Z)-3OH(5,6,15)); PA(18:1(9Z)/22:0); PA(18:1(9Z)/22:1(13Z)); PA(18:1(9Z)/22:2(13Z,16Z)); PA(18:1(9Z)/22:4(7Z,10Z,13Z,16Z)); PA(18:1(9Z)/22:5(4Z,7Z,10Z,13Z,16Z)); PA(18:1(9Z)/22:5(4Z,7Z,10Z,13Z,19Z)-O(16,17)); PA(18:1(9Z)/22:5(7Z,10Z,13Z,16Z,19Z)); PA(18:1(9Z)/22:6(4Z,7Z,10Z,12E,16Z,19Z)-OH(14)); PA(18:1(9Z)/22:6(4Z,7Z,10Z,13E,15E,19Z)-OH(17)); PA(18:1(9Z)/22:6(4Z,7Z,10Z,13Z,16Z,19Z)); PA(18:1(9Z)/22:6(4Z,7Z,11E,13Z,15E,19Z)-2OH(10S,17)); PA(18:1(9Z)/22:6(4Z,8Z,10Z,13Z,16Z,19Z)-OH(7)); PA(18:1(9Z)/22:6(5Z,7Z,10Z,13Z,16Z,19Z)-OH(4)); PA(18:1(9Z)/22:6(5Z,8E,10Z,13Z,15E,19Z)-2OH(7S, 17S)); PA(18:1(9Z)/24:0); PA(18:1(9Z)/24:1(15Z)); PA(18:1(9Z)/5-iso PGF2VI); PA(18:1(9Z)/6 keto-PGF1alpha); PA(18:1(9Z)/LTE4); PA(18:1(9Z)/PGD1); PA(18:1(9Z)/PGD2); PA(18:1(9Z)/PGE1); PA(18:1(9Z)/PGE2); PA(18:1(9Z)/PGF1alpha); PA(18:1(9Z)/PGF2alpha); PA(18:1(9Z)/PGJ2); PA(18:1(9Z)/TXB2); PA(18:2(10E,12Z)+=O(9)/10:0); PA(18:2(10E,12Z)+=O(9)/12:0); PA(18:2(10E,12Z)+=O(9)/13:0); PA(18:2(10E,12Z)+=O(9)/14:0); PA(18:2(10E,12Z)+=O(9)/14:1(9Z)); PA(18:2(10E,12Z)+=O(9)/15:0); PA(18:2(10E,12Z)+=O(9)/16:0); PA(18:2(10E,12Z)+=O(9)/16:1(9Z)); PA(18:2(10E,12Z)+=O(9)/17:0); PA(18:2(10E,12Z)+=O(9)/18:0); PA(18:2(10E,12Z)+=O(9)/18:1(11Z)); PA(18:2(10E,12Z)+=O(9)/18:1(9Z)); PA(18:2(10E,12Z)+=O(9)/18:2(9Z,11Z)); PA(18:2(10E,12Z)+=O(9)/18:2(9Z,12Z)); PA(18:2(10E,12Z)+=O(9)/18:3(6Z,9Z,12Z)); PA(18:2(10E,12Z)+=O(9)/18:3(9Z,12Z,15Z)); PA(18:2(10E,12Z)+=O(9)/18:4(6Z,9Z,12Z,15Z)); PA(18:2(10E,12Z)+=O(9)/19:0); PA(18:2(10E,12Z)+=O(9)/19:2(10Z,13Z)); PA(18:2(10E,12Z)+=O(9)/20:0); PA(18:2(10E,12Z)+=O(9)/20:1(11Z)); PA(18:2(10E,12Z)+=O(9)/20:2(11Z,14Z)); PA(18:2(10E,12Z)+=O(9)/20:3(5Z,8Z,11Z)); PA(18:2(10E,12Z)+=O(9)/20:3(8Z,11Z,14Z)); PA(18:2(10E,12Z)+=O(9)/20:4(5Z,8Z,11Z,14Z)); PA(18:2(10E,12Z)+=O(9)/20:4(8Z,11Z,14Z,17Z)); PA(18:2(10E,12Z)+=O(9)/20:5(5Z,8Z,11Z,14Z,17Z)); PA(18:2(10E,12Z)+=O(9)/21:0); PA(18:2(10E,12Z)+=O(9)/22:0); PA(18:2(10E,12Z)+=O(9)/22:1(13Z)); PA(18:2(10E,12Z)+=O(9)/22:2(13Z,16Z)); PA(18:2(10E,12Z)+=O(9)/22:4(7Z,10Z,13Z,16Z)); PA(18:2(10E,12Z)+=O(9)/22:5(4Z,7Z,10Z,13Z,16Z)); PA(18:2(10E,12Z)+=O(9)/22:5(7Z,10Z,13Z,16Z,19Z)); PA(18:2(10E,12Z)+=O(9)/22:6(4Z,7Z,10Z,13Z,16Z,19Z)); PA(18:2(10E,12Z)+=O(9)/24:0); PA(18:2(10E,12Z)+=O(9)/24:1(15Z)); PA(18:2(10E,12Z)+=O(9)/2:0); PA(18:2(10E,12Z)+=O(9)/8:0); PA(18:2(10E,12Z)+=O(9)/a-13:0); PA(18:2(10E,12Z)+=O(9)/a-15:0); PA(18:2(10E,12Z)+=O(9)/a-17:0); PA(18:2(10E,12Z)+=O(9)/a-21:0); PA(18:2(10E,12Z)+=O(9)/a-25:0); PA(18:2(10E,12Z)+=O(9)/i-12:0); PA(18:2(10E,12Z)+=O(9)/i-13:0); PA(18:2(10E,12Z)+=O(9)/i-14:0); PA(18:2(10E,12Z)+=O(9)/i-15:0); PA(18:2(10E,12Z)+=O(9)/i-16:0); PA(18:2(10E,12Z)+=O(9)/i-17:0); PA(18:2(10E,12Z)+=O(9)/i-18:0); PA(18:2(10E,12Z)+=O(9)/i-19:0); PA(18:2(10E,12Z)+=O(9)/i-20:0); PA(18:2(10E,12Z)+=O(9)/i-21:0); PA(18:2(10E,12Z)+=O(9)/i-22:0); PA(18:2(10E,12Z)+=O(9)/i-24:0); PA(18:2(10E,12Z)+=O(9)/P-16:0); PA(18:2(9Z,11E)+=O(13)/10:0); PA(18:2(9Z,11E)+=O(13)/12:0); PA(18:2(9Z,11E)+=O(13)/13:0); PA(18:2(9Z,11E)+=O(13)/14:0); PA(18:2(9Z,11E)+=O(13)/14:1(9Z)); PA(18:2(9Z,11E)+=O(13)/15:0); PA(18:2(9Z,11E)+=O(13)/16:0); PA(18:2(9Z,11E)+=O(13)/16:1(9Z)); PA(18:2(9Z,11E)+=O(13)/17:0); PA(18:2(9Z,11E)+=O(13)/18:0); PA(18:2(9Z,11E)+=O(13)/18:1(11Z)); PA(18:2(9Z,11E)+=O(13)/18:1(9Z)); PA(18:2(9Z,11E)+=O(13)/18:2(9Z,11Z)); PA(18:2(9Z,11E)+=O(13)/18:2(9Z,12Z)); PA(18:2(9Z,11E)+=O(13)/18:3(6Z,9Z,12Z)); PA(18:2(9Z,11E)+=O(13)/18:3(9Z,12Z,15Z)); PA(18:2(9Z,11E)+=O(13)/18:4(6Z,9Z,12Z,15Z)); PA(18:2(9Z,11E)+=O(13)/19:0); PA(18:2(9Z,11E)+=O(13)/19:2(10Z,13Z)); PA(18:2(9Z,11E)+=O(13)/20:0); PA(18:2(9Z,11E)+=O(13)/20:1(11Z)); PA(18:2(9Z,11E)+=O(13)/20:2(11Z,14Z)); PA(18:2(9Z,11E)+=O(13)/20:3(5Z,8Z,11Z)); PA(18:2(9Z,11E)+=O(13)/20:3(8Z,11Z,14Z)); PA(18:2(9Z,11E)+=O(13)/20:4(5Z,8Z,11Z,14Z)); PA(18:2(9Z,11E)+=O(13)/20:4(8Z,11Z,14Z,17Z)); PA(18:2(9Z,11E)+=O(13)/20:5(5Z,8Z,11Z,14Z,17Z)); PA(18:2(9Z,11E)+=O(13)/21:0); PA(18:2(9Z,11E)+=O(13)/22:0); PA(18:2(9Z,11E)+=O(13)/22:1(13Z)); PA(18:2(9Z,11E)+=O(13)/22:2(13Z,16Z)); PA(18:2(9Z,11E)+=O(13)/22:4(7Z,10Z,13Z,16Z)); PA(18:2(9Z,11E)+=O(13)/22:5(4Z,7Z,10Z,13Z,16Z)); PA(18:2(9Z,11E)+=O(13)/22:5(7Z,10Z,13Z,16Z,19Z)); PA(18:2(9Z,11E)+=O(13)/22:6(4Z,7Z,10Z,13Z,16Z,19Z)); PA(18:2(9Z,11E)+=O(13)/24:0); PA(18:2(9Z,11E)+=O(13)/24:1(15Z)); PA(18:2(9Z,11E)+=O(13)/2:0); PA(18:2(9Z,11E)+=O(13)/8:0); PA(18:2(9Z,11E)+=O(13)/a-13:0); PA(18:2(9Z,11E)+=O(13)/a-15:0); PA(18:2(9Z,11E)+=O(13)/a-17:0); PA(18:2(9Z,11E)+=O(13)/a-21:0); PA(18:2(9Z,11E)+=O(13)/a-25:0); PA(18:2(9Z,11E)+=O(13)/i-12:0); PA(18:2(9Z,11E)+=O(13)/i-13:0); PA(18:2(9Z,11E)+=O(13)/i-14:0); PA(18:2(9Z,11E)+=O(13)/i-15:0); PA(18:2(9Z,11E)+=O(13)/i-16:0); PA(18:2(9Z,11E)+=O(13)/i-17:0); PA(18:2(9Z,11E)+=O(13)/i-18:0); PA(18:2(9Z,11E)+=O(13)/i-19:0); PA(18:2(9Z,11E)+=O(13)/i-20:0); PA(18:2(9Z,11E)+=O(13)/i-21:0); PA(18:2(9Z,11E)+=O(13)/i-22:0); PA(18:2(9Z,11E)+=O(13)/i-24:0); PA(18:2(9Z,11E)+=O(13)/P-16:0); PA(18:2(9Z,11Z)/18:1(12Z)-2OH(9,10)); PA(18:2(9Z,11Z)/18:1(12Z)-O(9S,10R)); PA(18:2(9Z,11Z)/18:1(9Z)-O(12,13)); PA(18:2(9Z,11Z)/18:2(10E,12Z)+=O(9)); PA(18:2(9Z,11Z)/18:2(9Z,11E)+=O(13)); PA(18:2(9Z,11Z)/18:3(10,12,15)-OH(9)); PA(18:2(9Z,11Z)/18:3(9,11,15)-OH(13)); PA(18:2(9Z,11Z)/20:3(5Z,11Z,14Z)-O(8,9)); PA(18:2(9Z,11Z)/20:3(5Z,8Z,11Z)-O(14R,15S)); PA(18:2(9Z,11Z)/20:3(5Z,8Z,14Z)-O(11S,12R)); PA(18:2(9Z,11Z)/20:3(6,8,11)-OH(5)); PA(18:2(9Z,11Z)/20:3(8Z,11Z,14Z)-2OH(5,6)); PA(18:2(9Z,11Z)/20:3(8Z,11Z,14Z)-O(5,6)); PA(18:2(9Z,11Z)/20:4(5E,8Z,12Z,14Z)-OH(11R)); PA(18:2(9Z,11Z)/20:4(5Z,7E,11Z,14Z)-OH(9)); PA(18:2(9Z,11Z)/20:4(5Z,8Z,10E,14Z)-OH(12S)); PA(18:2(9Z,11Z)/20:4(5Z,8Z,11Z,13E)+=O(15)); PA(18:2(9Z,11Z)/20:4(5Z,8Z,11Z,13E)-OH(15S)); PA(18:2(9Z,11Z)/20:4(5Z,8Z,11Z,14Z)-OH(16R)); PA(18:2(9Z,11Z)/20:4(5Z,8Z,11Z,14Z)-OH(17)); PA(18:2(9Z,11Z)/20:4(5Z,8Z,11Z,14Z)-OH(18R)); PA(18:2(9Z,11Z)/20:4(5Z,8Z,11Z,14Z)-OH(19S)); PA(18:2(9Z,11Z)/20:4(5Z,8Z,11Z,14Z)-OH(20)); PA(18:2(9Z,11Z)/20:4(6E,8Z,11Z,13E)-2OH(5S,15S)); PA(18:2(9Z,11Z)/20:4(6E,8Z,11Z,14Z)+=O(5)); PA(18:2(9Z,11Z)/20:4(6E,8Z,11Z,14Z)-OH(5S)); PA(18:2(9Z,11Z)/20:4(6Z,8E,10E,14Z)-2OH(5S,12R)); PA(18:2(9Z,11Z)/20:4(7E,9E,11Z,13E)-3OH(5S,6R,15S)); PA(18:2(9Z,11Z)/20:4(8Z,11Z,14Z,17Z)-2OH(5S,6R)); PA(18:2(9Z,11Z)/20:5(5Z,8Z,10E,14Z,17Z)-OH(12)); PA(18:2(9Z,11Z)/20:5(5Z,8Z,11Z,14Z,16E)-OH(18)); PA(18:2(9Z,11Z)/20:5(5Z,8Z,11Z,14Z,16E)-OH(18R)); PA(18:2(9Z,11Z)/20:5(6E,8Z,11Z,14Z,17Z)-OH(5)); PA(18:2(9Z,11Z)/20:5(7Z,9Z,11E,13E,17Z)-3OH(5,6,15)); PA(18:2(9Z,11Z)/22:5(4Z,7Z,10Z,13Z,19Z)-O(16,17)); PA(18:2(9Z,11Z)/22:6(4Z,7Z,10Z,12E,16Z,19Z)-OH(14)); PA(18:2(9Z,11Z)/22:6(4Z,7Z,10Z,13E,15E,19Z)-OH(17)); PA(18:2(9Z,11Z)/22:6(4Z,7Z,11E,13Z,15E,19Z)-2OH(10S,17)); PA(18:2(9Z,11Z)/22:6(4Z,8Z,10Z,13Z,16Z,19Z)-OH(7)); PA(18:2(9Z,11Z)/22:6(5Z,7Z,10Z,13Z,16Z,19Z)-OH(4)); PA(18:2(9Z,11Z)/22:6(5Z,8E,10Z,13Z,15E,19Z)-2OH(7S, 17S)); PA(18:2(9Z,11Z)/5-iso PGF2VI); PA(18:2(9Z,11Z)/6 keto-PGF1alpha); PA(18:2(9Z,11Z)/LTE4); PA(18:2(9Z,11Z)/PGD1); PA(18:2(9Z,11Z)/PGD2); PA(18:2(9Z,11Z)/PGE1); PA(18:2(9Z,11Z)/PGE2); PA(18:2(9Z,11Z)/PGF1alpha); PA(18:2(9Z,11Z)/PGF2alpha); PA(18:2(9Z,11Z)/PGJ2); PA(18:2(9Z,11Z)/TXB2); PA(18:2(9Z,12Z)/14:0); PA(18:2(9Z,12Z)/14:1(9Z)); PA(18:2(9Z,12Z)/15:0); PA(18:2(9Z,12Z)/16:0); PA(18:2(9Z,12Z)/16:1(9Z)); PA(18:2(9Z,12Z)/18:0); PA(18:2(9Z,12Z)/18:1(11Z)); PA(18:2(9Z,12Z)/18:1(12Z)-2OH(9,10)); PA(18:2(9Z,12Z)/18:1(12Z)-O(9S,10R)); PA(18:2(9Z,12Z)/18:1(9Z)); PA(18:2(9Z,12Z)/18:1(9Z)-O(12,13)); PA(18:2(9Z,12Z)/18:2(10E,12Z)+=O(9)); PA(18:2(9Z,12Z)/18:2(9Z,11E)+=O(13)); PA(18:2(9Z,12Z)/18:2(9Z,12Z)); PA(18:2(9Z,12Z)/18:3(10,12,15)-OH(9)); PA(18:2(9Z,12Z)/18:3(6Z,9Z,12Z)); PA(18:2(9Z,12Z)/18:3(9,11,15)-OH(13)); PA(18:2(9Z,12Z)/18:3(9Z,12Z,15Z)); PA(18:2(9Z,12Z)/18:4(6Z,9Z,12Z,15Z)); PA(18:2(9Z,12Z)/20:0); PA(18:2(9Z,12Z)/20:1(11Z)); PA(18:2(9Z,12Z)/20:2(11Z,14Z)); PA(18:2(9Z,12Z)/20:3(5Z,11Z,14Z)-O(8,9)); PA(18:2(9Z,12Z)/20:3(5Z,8Z,11Z)); PA(18:2(9Z,12Z)/20:3(5Z,8Z,11Z)-O(14R,15S)); PA(18:2(9Z,12Z)/20:3(5Z,8Z,14Z)-O(11S,12R)); PA(18:2(9Z,12Z)/20:3(6,8,11)-OH(5)); PA(18:2(9Z,12Z)/20:3(8Z,11Z,14Z)); PA(18:2(9Z,12Z)/20:3(8Z,11Z,14Z)-2OH(5,6)); PA(18:2(9Z,12Z)/20:3(8Z,11Z,14Z)-O(5,6)); PA(18:2(9Z,12Z)/20:4(5E,8Z,12Z,14Z)-OH(11R)); PA(18:2(9Z,12Z)/20:4(5Z,7E,11Z,14Z)-OH(9)); PA(18:2(9Z,12Z)/20:4(5Z,8Z,10E,14Z)-OH(12S)); PA(18:2(9Z,12Z)/20:4(5Z,8Z,11Z,13E)+=O(15)); PA(18:2(9Z,12Z)/20:4(5Z,8Z,11Z,13E)-OH(15S)); PA(18:2(9Z,12Z)/20:4(5Z,8Z,11Z,14Z)); PA(18:2(9Z,12Z)/20:4(5Z,8Z,11Z,14Z)-OH(16R)); PA(18:2(9Z,12Z)/20:4(5Z,8Z,11Z,14Z)-OH(17)); PA(18:2(9Z,12Z)/20:4(5Z,8Z,11Z,14Z)-OH(18R)); PA(18:2(9Z,12Z)/20:4(5Z,8Z,11Z,14Z)-OH(19S)); PA(18:2(9Z,12Z)/20:4(5Z,8Z,11Z,14Z)-OH(20)); PA(18:2(9Z,12Z)/20:4(6E,8Z,11Z,13E)-2OH(5S,15S)); PA(18:2(9Z,12Z)/20:4(6E,8Z,11Z,14Z)+=O(5)); PA(18:2(9Z,12Z)/20:4(6E,8Z,11Z,14Z)-OH(5S)); PA(18:2(9Z,12Z)/20:4(6Z,8E,10E,14Z)-2OH(5S,12R)); PA(18:2(9Z,12Z)/20:4(7E,9E,11Z,13E)-3OH(5S,6R,15S)); PA(18:2(9Z,12Z)/20:4(8Z,11Z,14Z,17Z)); PA(18:2(9Z,12Z)/20:4(8Z,11Z,14Z,17Z)-2OH(5S,6R)); PA(18:2(9Z,12Z)/20:5(5Z,8Z,10E,14Z,17Z)-OH(12)); PA(18:2(9Z,12Z)/20:5(5Z,8Z,11Z,14Z,16E)-OH(18)); PA(18:2(9Z,12Z)/20:5(5Z,8Z,11Z,14Z,16E)-OH(18R)); PA(18:2(9Z,12Z)/20:5(5Z,8Z,11Z,14Z,17Z)); PA(18:2(9Z,12Z)/20:5(6E,8Z,11Z,14Z,17Z)-OH(5)); PA(18:2(9Z,12Z)/20:5(7Z,9Z,11E,13E,17Z)-3OH(5,6,15)); PA(18:2(9Z,12Z)/22:0); PA(18:2(9Z,12Z)/22:1(13Z)); PA(18:2(9Z,12Z)/22:2(13Z,16Z)); PA(18:2(9Z,12Z)/22:4(7Z,10Z,13Z,16Z)); PA(18:2(9Z,12Z)/22:5(4Z,7Z,10Z,13Z,16Z)); PA(18:2(9Z,12Z)/22:5(4Z,7Z,10Z,13Z,19Z)-O(16,17)); PA(18:2(9Z,12Z)/22:5(7Z,10Z,13Z,16Z,19Z)); PA(18:2(9Z,12Z)/22:6(4Z,7Z,10Z,12E,16Z,19Z)-OH(14)); PA(18:2(9Z,12Z)/22:6(4Z,7Z,10Z,13E,15E,19Z)-OH(17)); PA(18:2(9Z,12Z)/22:6(4Z,7Z,10Z,13Z,16Z,19Z)); PA(18:2(9Z,12Z)/22:6(4Z,7Z,11E,13Z,15E,19Z)-2OH(10S,17)); PA(18:2(9Z,12Z)/22:6(4Z,8Z,10Z,13Z,16Z,19Z)-OH(7)); PA(18:2(9Z,12Z)/22:6(5Z,7Z,10Z,13Z,16Z,19Z)-OH(4)); PA(18:2(9Z,12Z)/22:6(5Z,8E,10Z,13Z,15E,19Z)-2OH(7S, 17S)); PA(18:2(9Z,12Z)/24:0); PA(18:2(9Z,12Z)/24:1(15Z)); PA(18:2(9Z,12Z)/5-iso PGF2VI); PA(18:2(9Z,12Z)/6 keto-PGF1alpha); PA(18:2(9Z,12Z)/LTE4); PA(18:2(9Z,12Z)/PGD1); PA(18:2(9Z,12Z)/PGD2); PA(18:2(9Z,12Z)/PGE1); PA(18:2(9Z,12Z)/PGE2); PA(18:2(9Z,12Z)/PGF1alpha); PA(18:2(9Z,12Z)/PGF2alpha); PA(18:2(9Z,12Z)/PGJ2); PA(18:2(9Z,12Z)/TXB2); PA(18:3(10,12,15)-OH(9)/10:0); PA(18:3(10,12,15)-OH(9)/12:0); PA(18:3(10,12,15)-OH(9)/13:0); PA(18:3(10,12,15)-OH(9)/14:0); PA(18:3(10,12,15)-OH(9)/14:1(9Z)); PA(18:3(10,12,15)-OH(9)/15:0); PA(18:3(10,12,15)-OH(9)/16:0); PA(18:3(10,12,15)-OH(9)/16:1(9Z)); PA(18:3(10,12,15)-OH(9)/17:0); PA(18:3(10,12,15)-OH(9)/18:0); PA(18:3(10,12,15)-OH(9)/18:1(11Z)); PA(18:3(10,12,15)-OH(9)/18:1(9Z)); PA(18:3(10,12,15)-OH(9)/18:2(9Z,11Z)); PA(18:3(10,12,15)-OH(9)/18:2(9Z,12Z)); PA(18:3(10,12,15)-OH(9)/18:3(6Z,9Z,12Z)); PA(18:3(10,12,15)-OH(9)/18:3(9Z,12Z,15Z)); PA(18:3(10,12,15)-OH(9)/18:4(6Z,9Z,12Z,15Z)); PA(18:3(10,12,15)-OH(9)/19:0); PA(18:3(10,12,15)-OH(9)/19:2(10Z,13Z)); PA(18:3(10,12,15)-OH(9)/20:0); PA(18:3(10,12,15)-OH(9)/20:1(11Z)); PA(18:3(10,12,15)-OH(9)/20:2(11Z,14Z)); PA(18:3(10,12,15)-OH(9)/20:3(5Z,8Z,11Z)); PA(18:3(10,12,15)-OH(9)/20:3(8Z,11Z,14Z)); PA(18:3(10,12,15)-OH(9)/20:4(5Z,8Z,11Z,14Z)); PA(18:3(10,12,15)-OH(9)/20:4(8Z,11Z,14Z,17Z)); PA(18:3(10,12,15)-OH(9)/20:5(5Z,8Z,11Z,14Z,17Z)); PA(18:3(10,12,15)-OH(9)/21:0); PA(18:3(10,12,15)-OH(9)/22:0); PA(18:3(10,12,15)-OH(9)/22:1(13Z)); PA(18:3(10,12,15)-OH(9)/22:2(13Z,16Z)); PA(18:3(10,12,15)-OH(9)/22:4(7Z,10Z,13Z,16Z)); PA(18:3(10,12,15)-OH(9)/22:5(4Z,7Z,10Z,13Z,16Z)); PA(18:3(10,12,15)-OH(9)/22:5(7Z,10Z,13Z,16Z,19Z)); PA(18:3(10,12,15)-OH(9)/22:6(4Z,7Z,10Z,13Z,16Z,19Z)); PA(18:3(10,12,15)-OH(9)/24:0); PA(18:3(10,12,15)-OH(9)/24:1(15Z)); PA(18:3(10,12,15)-OH(9)/2:0); PA(18:3(10,12,15)-OH(9)/8:0); PA(18:3(10,12,15)-OH(9)/a-13:0); PA(18:3(10,12,15)-OH(9)/a-15:0); PA(18:3(10,12,15)-OH(9)/a-17:0); PA(18:3(10,12,15)-OH(9)/a-21:0); PA(18:3(10,12,15)-OH(9)/a-25:0); PA(18:3(10,12,15)-OH(9)/i-12:0); PA(18:3(10,12,15)-OH(9)/i-13:0); PA(18:3(10,12,15)-OH(9)/i-14:0); PA(18:3(10,12,15)-OH(9)/i-15:0); PA(18:3(10,12,15)-OH(9)/i-16:0); PA(18:3(10,12,15)-OH(9)/i-17:0); PA(18:3(10,12,15)-OH(9)/i-18:0); PA(18:3(10,12,15)-OH(9)/i-19:0); PA(18:3(10,12,15)-OH(9)/i-20:0); PA(18:3(10,12,15)-OH(9)/i-21:0); PA(18:3(10,12,15)-OH(9)/i-22:0); PA(18:3(10,12,15)-OH(9)/i-24:0); PA(18:3(10,12,15)-OH(9)/P-16:0); PA(18:3(6Z,9Z,12Z)/14:0); PA(18:3(6Z,9Z,12Z)/14:1(9Z)); PA(18:3(6Z,9Z,12Z)/15:0); PA(18:3(6Z,9Z,12Z)/16:0); PA(18:3(6Z,9Z,12Z)/16:1(9Z)); PA(18:3(6Z,9Z,12Z)/18:0); PA(18:3(6Z,9Z,12Z)/18:1(11Z)); PA(18:3(6Z,9Z,12Z)/18:1(12Z)-2OH(9,10)); PA(18:3(6Z,9Z,12Z)/18:1(12Z)-O(9S,10R)); PA(18:3(6Z,9Z,12Z)/18:1(9Z)); PA(18:3(6Z,9Z,12Z)/18:1(9Z)-O(12,13)); PA(18:3(6Z,9Z,12Z)/18:2(10E,12Z)+=O(9)); PA(18:3(6Z,9Z,12Z)/18:2(9Z,11E)+=O(13)); PA(18:3(6Z,9Z,12Z)/18:2(9Z,12Z)); PA(18:3(6Z,9Z,12Z)/18:3(10,12,15)-OH(9)); PA(18:3(6Z,9Z,12Z)/18:3(6Z,9Z,12Z)); PA(18:3(6Z,9Z,12Z)/18:3(9Z,12Z,15Z)); PA(18:3(6Z,9Z,12Z)/18:4(6Z,9Z,12Z,15Z)); PA(18:3(6Z,9Z,12Z)/20:0); PA(18:3(6Z,9Z,12Z)/20:1(11Z)); PA(18:3(6Z,9Z,12Z)/20:2(11Z,14Z)); PA(18:3(6Z,9Z,12Z)/20:3(5Z,11Z,14Z)-O(8,9)); PA(18:3(6Z,9Z,12Z)/20:3(5Z,8Z,11Z)); PA(18:3(6Z,9Z,12Z)/20:3(5Z,8Z,11Z)-O(14R,15S)); PA(18:3(6Z,9Z,12Z)/20:3(5Z,8Z,14Z)-O(11S,12R)); PA(18:3(6Z,9Z,12Z)/20:3(6,8,11)-OH(5)); PA(18:3(6Z,9Z,12Z)/20:3(8Z,11Z,14Z)); PA(18:3(6Z,9Z,12Z)/20:3(8Z,11Z,14Z)-2OH(5,6)); PA(18:3(6Z,9Z,12Z)/20:3(8Z,11Z,14Z)-O(5,6)); PA(18:3(6Z,9Z,12Z)/20:4(5E,8Z,12Z,14Z)-OH(11R)); PA(18:3(6Z,9Z,12Z)/20:4(5Z,7E,11Z,14Z)-OH(9)); PA(18:3(6Z,9Z,12Z)/20:4(5Z,8Z,10E,14Z)-OH(12S)); PA(18:3(6Z,9Z,12Z)/20:4(5Z,8Z,11Z,13E)+=O(15)); PA(18:3(6Z,9Z,12Z)/20:4(5Z,8Z,11Z,13E)-OH(15S)); PA(18:3(6Z,9Z,12Z)/20:4(5Z,8Z,11Z,14Z)); PA(18:3(6Z,9Z,12Z)/20:4(5Z,8Z,11Z,14Z)-OH(16R)); PA(18:3(6Z,9Z,12Z)/20:4(5Z,8Z,11Z,14Z)-OH(17)); PA(18:3(6Z,9Z,12Z)/20:4(5Z,8Z,11Z,14Z)-OH(18R)); PA(18:3(6Z,9Z,12Z)/20:4(5Z,8Z,11Z,14Z)-OH(19S)); PA(18:3(6Z,9Z,12Z)/20:4(5Z,8Z,11Z,14Z)-OH(20)); PA(18:3(6Z,9Z,12Z)/20:4(6E,8Z,11Z,13E)-2OH(5S,15S)); PA(18:3(6Z,9Z,12Z)/20:4(6E,8Z,11Z,14Z)+=O(5)); PA(18:3(6Z,9Z,12Z)/20:4(6E,8Z,11Z,14Z)-OH(5S)); PA(18:3(6Z,9Z,12Z)/20:4(6Z,8E,10E,14Z)-2OH(5S,12R)); PA(18:3(6Z,9Z,12Z)/20:4(7E,9E,11Z,13E)-3OH(5S,6R,15S)); PA(18:3(6Z,9Z,12Z)/20:4(8Z,11Z,14Z,17Z)); PA(18:3(6Z,9Z,12Z)/20:4(8Z,11Z,14Z,17Z)-2OH(5S,6R)); PA(18:3(6Z,9Z,12Z)/20:5(5Z,8Z,10E,14Z,17Z)-OH(12)); PA(18:3(6Z,9Z,12Z)/20:5(5Z,8Z,11Z,14Z,16E)-OH(18)); PA(18:3(6Z,9Z,12Z)/20:5(5Z,8Z,11Z,14Z,16E)-OH(18R)); PA(18:3(6Z,9Z,12Z)/20:5(5Z,8Z,11Z,14Z,17Z)); PA(18:3(6Z,9Z,12Z)/20:5(6E,8Z,11Z,14Z,17Z)-OH(5)); PA(18:3(6Z,9Z,12Z)/20:5(7Z,9Z,11E,13E,17Z)-3OH(5,6,15)); PA(18:3(6Z,9Z,12Z)/22:0); PA(18:3(6Z,9Z,12Z)/22:1(13Z)); PA(18:3(6Z,9Z,12Z)/22:2(13Z,16Z)); PA(18:3(6Z,9Z,12Z)/22:4(7Z,10Z,13Z,16Z)); PA(18:3(6Z,9Z,12Z)/22:5(4Z,7Z,10Z,13Z,16Z)); PA(18:3(6Z,9Z,12Z)/22:5(4Z,7Z,10Z,13Z,19Z)-O(16,17)); PA(18:3(6Z,9Z,12Z)/22:5(7Z,10Z,13Z,16Z,19Z)); PA(18:3(6Z,9Z,12Z)/22:6(4Z,7Z,10Z,12E,16Z,19Z)-OH(14)); PA(18:3(6Z,9Z,12Z)/22:6(4Z,7Z,10Z,13E,15E,19Z)-OH(17)); PA(18:3(6Z,9Z,12Z)/22:6(4Z,7Z,10Z,13Z,16Z,19Z)); PA(18:3(6Z,9Z,12Z)/22:6(4Z,7Z,11E,13Z,15E,19Z)-2OH(10S,17)); PA(18:3(6Z,9Z,12Z)/22:6(4Z,8Z,10Z,13Z,16Z,19Z)-OH(7)); PA(18:3(6Z,9Z,12Z)/22:6(5Z,7Z,10Z,13Z,16Z,19Z)-OH(4)); PA(18:3(6Z,9Z,12Z)/22:6(5Z,8E,10Z,13Z,15E,19Z)-2OH(7S, 17S)); PA(18:3(6Z,9Z,12Z)/24:0); PA(18:3(6Z,9Z,12Z)/24:1(15Z)); PA(18:3(6Z,9Z,12Z)/5-iso PGF2VI); PA(18:3(6Z,9Z,12Z)/6 keto-PGF1alpha); PA(18:3(6Z,9Z,12Z)/LTE4); PA(18:3(6Z,9Z,12Z)/PGD1); PA(18:3(6Z,9Z,12Z)/PGD2); PA(18:3(6Z,9Z,12Z)/PGE1); PA(18:3(6Z,9Z,12Z)/PGE2); PA(18:3(6Z,9Z,12Z)/PGF1alpha); PA(18:3(6Z,9Z,12Z)/PGF2alpha); PA(18:3(6Z,9Z,12Z)/PGJ2); PA(18:3(6Z,9Z,12Z)/TXB2); PA(18:3(9,11,15)-OH(13)/10:0); PA(18:3(9,11,15)-OH(13)/12:0); PA(18:3(9,11,15)-OH(13)/13:0); PA(18:3(9,11,15)-OH(13)/14:0); PA(18:3(9,11,15)-OH(13)/14:1(9Z)); PA(18:3(9,11,15)-OH(13)/15:0); PA(18:3(9,11,15)-OH(13)/16:0); PA(18:3(9,11,15)-OH(13)/16:1(9Z)); PA(18:3(9,11,15)-OH(13)/17:0); PA(18:3(9,11,15)-OH(13)/18:0); PA(18:3(9,11,15)-OH(13)/18:1(11Z)); PA(18:3(9,11,15)-OH(13)/18:1(9Z)); PA(18:3(9,11,15)-OH(13)/18:2(9Z,11Z)); PA(18:3(9,11,15)-OH(13)/18:2(9Z,12Z)); PA(18:3(9,11,15)-OH(13)/18:3(6Z,9Z,12Z)); PA(18:3(9,11,15)-OH(13)/18:3(9Z,12Z,15Z)); PA(18:3(9,11,15)-OH(13)/18:4(6Z,9Z,12Z,15Z)); PA(18:3(9,11,15)-OH(13)/19:0); PA(18:3(9,11,15)-OH(13)/19:2(10Z,13Z)); PA(18:3(9,11,15)-OH(13)/20:0); PA(18:3(9,11,15)-OH(13)/20:1(11Z)); PA(18:3(9,11,15)-OH(13)/20:2(11Z,14Z)); PA(18:3(9,11,15)-OH(13)/20:3(5Z,8Z,11Z)); PA(18:3(9,11,15)-OH(13)/20:3(8Z,11Z,14Z)); PA(18:3(9,11,15)-OH(13)/20:4(5Z,8Z,11Z,14Z)); PA(18:3(9,11,15)-OH(13)/20:4(8Z,11Z,14Z,17Z)); PA(18:3(9,11,15)-OH(13)/20:5(5Z,8Z,11Z,14Z,17Z)); PA(18:3(9,11,15)-OH(13)/21:0); PA(18:3(9,11,15)-OH(13)/22:0); PA(18:3(9,11,15)-OH(13)/22:1(13Z)); PA(18:3(9,11,15)-OH(13)/22:2(13Z,16Z)); PA(18:3(9,11,15)-OH(13)/22:4(7Z,10Z,13Z,16Z)); PA(18:3(9,11,15)-OH(13)/22:5(4Z,7Z,10Z,13Z,16Z)); PA(18:3(9,11,15)-OH(13)/22:5(7Z,10Z,13Z,16Z,19Z)); PA(18:3(9,11,15)-OH(13)/22:6(4Z,7Z,10Z,13Z,16Z,19Z)); PA(18:3(9,11,15)-OH(13)/24:0); PA(18:3(9,11,15)-OH(13)/24:1(15Z)); PA(18:3(9,11,15)-OH(13)/2:0); PA(18:3(9,11,15)-OH(13)/8:0); PA(18:3(9,11,15)-OH(13)/a-13:0); PA(18:3(9,11,15)-OH(13)/a-15:0); PA(18:3(9,11,15)-OH(13)/a-17:0); PA(18:3(9,11,15)-OH(13)/a-21:0); PA(18:3(9,11,15)-OH(13)/a-25:0); PA(18:3(9,11,15)-OH(13)/i-12:0); PA(18:3(9,11,15)-OH(13)/i-13:0); PA(18:3(9,11,15)-OH(13)/i-14:0); PA(18:3(9,11,15)-OH(13)/i-15:0); PA(18:3(9,11,15)-OH(13)/i-16:0); PA(18:3(9,11,15)-OH(13)/i-17:0); PA(18:3(9,11,15)-OH(13)/i-18:0); PA(18:3(9,11,15)-OH(13)/i-19:0); PA(18:3(9,11,15)-OH(13)/i-20:0); PA(18:3(9,11,15)-OH(13)/i-21:0); PA(18:3(9,11,15)-OH(13)/i-22:0); PA(18:3(9,11,15)-OH(13)/i-24:0); PA(18:3(9,11,15)-OH(13)/P-16:0); PA(18:3(9Z,12Z,15Z)/14:0); PA(18:3(9Z,12Z,15Z)/14:1(9Z)); PA(18:3(9Z,12Z,15Z)/15:0); PA(18:3(9Z,12Z,15Z)/16:0); PA(18:3(9Z,12Z,15Z)/16:1(9Z)); PA(18:3(9Z,12Z,15Z)/18:0); PA(18:3(9Z,12Z,15Z)/18:1(11Z)); PA(18:3(9Z,12Z,15Z)/18:1(12Z)-2OH(9,10)); PA(18:3(9Z,12Z,15Z)/18:1(12Z)-O(9S,10R)); PA(18:3(9Z,12Z,15Z)/18:1(9Z)); PA(18:3(9Z,12Z,15Z)/18:1(9Z)-O(12,13)); PA(18:3(9Z,12Z,15Z)/18:2(10E,12Z)+=O(9)); PA(18:3(9Z,12Z,15Z)/18:2(9Z,11E)+=O(13)); PA(18:3(9Z,12Z,15Z)/18:2(9Z,12Z)); PA(18:3(9Z,12Z,15Z)/18:3(10,12,15)-OH(9)); PA(18:3(9Z,12Z,15Z)/18:3(6Z,9Z,12Z)); PA(18:3(9Z,12Z,15Z)/18:3(9,11,15)-OH(13)); PA(18:3(9Z,12Z,15Z)/18:3(9Z,12Z,15Z)); PA(18:3(9Z,12Z,15Z)/18:4(6Z,9Z,12Z,15Z)); PA(18:3(9Z,12Z,15Z)/20:0); PA(18:3(9Z,12Z,15Z)/20:1(11Z)); PA(18:3(9Z,12Z,15Z)/20:2(11Z,14Z)); PA(18:3(9Z,12Z,15Z)/20:3(5Z,11Z,14Z)-O(8,9)); PA(18:3(9Z,12Z,15Z)/20:3(5Z,8Z,11Z)); PA(18:3(9Z,12Z,15Z)/20:3(5Z,8Z,11Z)-O(14R,15S)); PA(18:3(9Z,12Z,15Z)/20:3(5Z,8Z,14Z)-O(11S,12R)); PA(18:3(9Z,12Z,15Z)/20:3(6,8,11)-OH(5)); PA(18:3(9Z,12Z,15Z)/20:3(8Z,11Z,14Z)); PA(18:3(9Z,12Z,15Z)/20:3(8Z,11Z,14Z)-2OH(5,6)); PA(18:3(9Z,12Z,15Z)/20:3(8Z,11Z,14Z)-O(5,6)); PA(18:3(9Z,12Z,15Z)/20:4(5E,8Z,12Z,14Z)-OH(11R)); PA(18:3(9Z,12Z,15Z)/20:4(5Z,7E,11Z,14Z)-OH(9)); PA(18:3(9Z,12Z,15Z)/20:4(5Z,8Z,10E,14Z)-OH(12S)); PA(18:3(9Z,12Z,15Z)/20:4(5Z,8Z,11Z,13E)+=O(15)); PA(18:3(9Z,12Z,15Z)/20:4(5Z,8Z,11Z,13E)-OH(15S)); PA(18:3(9Z,12Z,15Z)/20:4(5Z,8Z,11Z,14Z)); PA(18:3(9Z,12Z,15Z)/20:4(5Z,8Z,11Z,14Z)-OH(16R)); PA(18:3(9Z,12Z,15Z)/20:4(5Z,8Z,11Z,14Z)-OH(17)); PA(18:3(9Z,12Z,15Z)/20:4(5Z,8Z,11Z,14Z)-OH(18R)); PA(18:3(9Z,12Z,15Z)/20:4(5Z,8Z,11Z,14Z)-OH(19S)); PA(18:3(9Z,12Z,15Z)/20:4(5Z,8Z,11Z,14Z)-OH(20)); PA(18:3(9Z,12Z,15Z)/20:4(6E,8Z,11Z,13E)-2OH(5S,15S)); PA(18:3(9Z,12Z,15Z)/20:4(6E,8Z,11Z,14Z)+=O(5)); PA(18:3(9Z,12Z,15Z)/20:4(6E,8Z,11Z,14Z)-OH(5S)); PA(18:3(9Z,12Z,15Z)/20:4(6Z,8E,10E,14Z)-2OH(5S,12R)); PA(18:3(9Z,12Z,15Z)/20:4(7E,9E,11Z,13E)-3OH(5S,6R,15S)); PA(18:3(9Z,12Z,15Z)/20:4(8Z,11Z,14Z,17Z)); PA(18:3(9Z,12Z,15Z)/20:4(8Z,11Z,14Z,17Z)-2OH(5S,6R)); PA(18:3(9Z,12Z,15Z)/20:5(5Z,8Z,10E,14Z,17Z)-OH(12)); PA(18:3(9Z,12Z,15Z)/20:5(5Z,8Z,11Z,14Z,16E)-OH(18)); PA(18:3(9Z,12Z,15Z)/20:5(5Z,8Z,11Z,14Z,16E)-OH(18R)); PA(18:3(9Z,12Z,15Z)/20:5(5Z,8Z,11Z,14Z,17Z)); PA(18:3(9Z,12Z,15Z)/20:5(6E,8Z,11Z,14Z,17Z)-OH(5)); PA(18:3(9Z,12Z,15Z)/20:5(7Z,9Z,11E,13E,17Z)-3OH(5,6,15)); PA(18:3(9Z,12Z,15Z)/22:0); PA(18:3(9Z,12Z,15Z)/22:1(13Z)); PA(18:3(9Z,12Z,15Z)/22:2(13Z,16Z)); PA(18:3(9Z,12Z,15Z)/22:4(7Z,10Z,13Z,16Z)); PA(18:3(9Z,12Z,15Z)/22:5(4Z,7Z,10Z,13Z,16Z)); PA(18:3(9Z,12Z,15Z)/22:5(4Z,7Z,10Z,13Z,19Z)-O(16,17)); PA(18:3(9Z,12Z,15Z)/22:5(7Z,10Z,13Z,16Z,19Z)); PA(18:3(9Z,12Z,15Z)/22:6(4Z,7Z,10Z,12E,16Z,19Z)-OH(14)); PA(18:3(9Z,12Z,15Z)/22:6(4Z,7Z,10Z,13E,15E,19Z)-OH(17)); PA(18:3(9Z,12Z,15Z)/22:6(4Z,7Z,10Z,13Z,16Z,19Z)); PA(18:3(9Z,12Z,15Z)/22:6(4Z,7Z,11E,13Z,15E,19Z)-2OH(10S,17)); PA(18:3(9Z,12Z,15Z)/22:6(4Z,8Z,10Z,13Z,16Z,19Z)-OH(7)); PA(18:3(9Z,12Z,15Z)/22:6(5Z,7Z,10Z,13Z,16Z,19Z)-OH(4)); PA(18:3(9Z,12Z,15Z)/22:6(5Z,8E,10Z,13Z,15E,19Z)-2OH(7S, 17S)); PA(18:3(9Z,12Z,15Z)/24:0); PA(18:3(9Z,12Z,15Z)/24:1(15Z)); PA(18:3(9Z,12Z,15Z)/5-iso PGF2VI); PA(18:3(9Z,12Z,15Z)/6 keto-PGF1alpha); PA(18:3(9Z,12Z,15Z)/LTE4); PA(18:3(9Z,12Z,15Z)/PGD1); PA(18:3(9Z,12Z,15Z)/PGD2); PA(18:3(9Z,12Z,15Z)/PGE1); PA(18:3(9Z,12Z,15Z)/PGE2); PA(18:3(9Z,12Z,15Z)/PGF1alpha); PA(18:3(9Z,12Z,15Z)/PGF2alpha); PA(18:3(9Z,12Z,15Z)/PGJ2); PA(18:3(9Z,12Z,15Z)/TXB2); PA(18:4(6Z,9Z,12Z,15Z)/14:0); PA(18:4(6Z,9Z,12Z,15Z)/14:1(9Z)); PA(18:4(6Z,9Z,12Z,15Z)/15:0); PA(18:4(6Z,9Z,12Z,15Z)/16:0); PA(18:4(6Z,9Z,12Z,15Z)/16:1(9Z)); PA(18:4(6Z,9Z,12Z,15Z)/18:0); PA(18:4(6Z,9Z,12Z,15Z)/18:1(11Z)); PA(18:4(6Z,9Z,12Z,15Z)/18:1(12Z)-2OH(9,10)); PA(18:4(6Z,9Z,12Z,15Z)/18:1(12Z)-O(9S,10R)); PA(18:4(6Z,9Z,12Z,15Z)/18:1(9Z)); PA(18:4(6Z,9Z,12Z,15Z)/18:1(9Z)-O(12,13)); PA(18:4(6Z,9Z,12Z,15Z)/18:2(10E,12Z)+=O(9)); PA(18:4(6Z,9Z,12Z,15Z)/18:2(9Z,11E)+=O(13)); PA(18:4(6Z,9Z,12Z,15Z)/18:2(9Z,12Z)); PA(18:4(6Z,9Z,12Z,15Z)/18:3(10,12,15)-OH(9)); PA(18:4(6Z,9Z,12Z,15Z)/18:3(6Z,9Z,12Z)); PA(18:4(6Z,9Z,12Z,15Z)/18:3(9,11,15)-OH(13)); PA(18:4(6Z,9Z,12Z,15Z)/18:3(9Z,12Z,15Z))